Galactose metabolism in Campylobacter jejuni subsp jejuni P854
Subsystem of AGORA2 Campylobacter jejuni subsp jejuni P854, a genome-scale metabolic model of Campylobacter jejuni subsp jejuni P854, version 2.01. It holds 4 reactions and 11 genes.

reaction | equation | compartment | EC | gene rule | PMID
2-dehydro-3-deoxy-6-phosphogalactonate aldolase | 2-Dehydro-3-deoxy-D-galactonate 6-phosphate ⇌ Glyceraldehyde 3-phosphate + Pyruvate | cytosol | 4.1.2.21 | WP_044261053.1 or WP_002872103.1 or WP_002779270.1 or IB90_RS04380 | -
UTP-Glucose-1-Phosphate Uridylyltransferase | D-Glucose 1-phosphate + H+ + UTP ⇌ Diphosphate + UDPglucose | cytosol | 2.7.7.9 | WP_038816766.1 or IB90_RS00835 | -
UDPglucose 4-Epimerase | UDPglucose ⇌ UDP-D-galactose(2-) | cytosol | 5.1.3.2 | IB90_RS01995 or WP_002853529.1 or IB90_RS02275 or IB90_RS09685 | -
1,4-Lactone hydroxyacylhydrolase | 1,4-Lactone + H2O ⇌ 4-Hydroxyacid + H+ | cytosol | - | WP_044261100.1 | -

Genes: WP_044261053.1, WP_002872103.1, WP_002779270.1, IB90_RS04380, WP_038816766.1, IB90_RS00835, WP_044261100.1, IB90_RS01995, WP_002853529.1, IB90_RS02275, IB90_RS09685